Lactobacillus crispatus strain DISK12 (Tjmoutinho/Lactobacillus): Terpenoid backbone biosynthesis
Organism: Lactobacillus crispatus
9 reactions and 10 genes.
The model file names no subsystems; reactions are grouped by the subsystem or pathway that their identifiers have in BiGG, VMH, KEGG or MetaCyc, so a group may be only a fragment of its pathway.

1. ATP:(R)-mevalonate 5-phosphotransferase (rxn01607_c), EC 2.7.1.36
   ATP + Mevalonic acid ⇌ ADP + H+ + 5-phosphomevalonate  (cytosol)
   Genes: 47770_._138_._peg_._1465 or 47770_._138_._peg_._1788

2. ATP:(R)-5-phosphomevalonate phosphotransferase (rxn02322_c), EC 2.7.4.2
   ATP + H+ + 5-phosphomevalonate ⇌ ADP + 5-diphosphomevalonate  (cytosol)
   Genes: 47770_._138_._peg_._1463 or 47770_._138_._peg_._1645

3. ATP:(R)-5-diphosphomevalonate carboxy-lyase (adding ATP; isopentenyl-diphosphate-forming) (rxn00829_c), EC 4.1.1.33
   ATP + 5-diphosphomevalonate → ADP + Phosphate + CO2 + Isopentenyldiphosphate  (cytosol)
   Genes: 47770_._138_._peg_._1464

4. Isopentenyl-diphosphate delta3-delta2-isomerase (rxn00830_c), EC 5.3.3.2
   Isopentenyldiphosphate ⇌ DMAPP  (cytosol)
   Genes: 47770_._138_._peg_._1462 or 47770_._138_._peg_._1646

5. Dimethylallyl-diphosphate:isopentenyl-diphosphate (rxn01213_c), EC 2.5.1.1
   Isopentenyldiphosphate + DMAPP → PPi + H+ + Geranyldiphosphate  (cytosol)
   Genes: 47770_._138_._peg_._447

6. Geranyl-diphosphate:isopentenyl-diphosphate geranyltrans-transferase (rxn01466_c), EC 2.5.1.10
   Isopentenyldiphosphate + Geranyldiphosphate → PPi + H+ + Farnesyldiphosphate  (cytosol)
   Genes: 47770_._138_._peg_._447 or 47770_._138_._peg_._447

7. Undecaprenyl diphosphate synthase (rxn09345_c), EC 2.5.1.31
   8 Isopentenyldiphosphate + Farnesyldiphosphate ⇌ 8 PPi + 8 H+ + Bactoprenyl diphosphate  (cytosol)
   Genes: 47770_._138_._peg_._2633

8. (2E,6E)-farnesyl-diphosphate:isopentenyl-diphosphate farnesyltranstransferase (adding 3 isopentenyl units) (rxn13477_c), EC 2.5.1.83
   3 Isopentenyldiphosphate + Farnesyldiphosphate → 3 PPi + 3 H+ + all-trans-Hexaprenyl diphosphate  (cytosol)

9. (R)-Mevalonate:NAD+ oxidoreductase (CoA-acetylating) (rxn01500_c), EC 1.1.1.88
   2 NAD + CoA + Mevalonic acid ⇌ 2 NADH + 2 H+ + HMG-CoA  (cytosol)
   Genes: 47770_._138_._peg_._329

Genes: 47770_._138_._peg_._1462, 47770_._138_._peg_._1646, 47770_._138_._peg_._1464, 47770_._138_._peg_._1465, 47770_._138_._peg_._1788, 47770_._138_._peg_._329, 47770_._138_._peg_._447, 47770_._138_._peg_._1463, 47770_._138_._peg_._1645, 47770_._138_._peg_._2633